Lactobacillus plantarum subsp. plantarum ST-III (Tjmoutinho/Lactobacillus): Ubiquinone and other terpenoid-quinone biosynthesis
Organism: Lactiplantibacillus plantarum subsp. plantarum
7 reactions and 8 genes.
The model file names no subsystems; reactions are grouped by the subsystem or pathway that their identifiers have in BiGG, VMH, KEGG or MetaCyc, so a group may be only a fragment of its pathway.

1. L-Tyrosine:2-oxoglutarate aminotransferase (rxn00527_c), EC 2.6.1.1, 2.6.1.5, 2.6.1.57
   2-Oxoglutarate + L-Tyrosine ⇌ L-Glutamate + p-hydroxyphenylpyruvate  (cytosol)
   Genes: (889932_._4_._peg_._1061 or 889932_._4_._peg_._1151 or 889932_._4_._peg_._1153 or 889932_._4_._peg_._1422 or 889932_._4_._peg_._2242 or 889932_._4_._peg_._2243 or 889932_._4_._peg_._691) or 889932_._4_._peg_._2138

2. all-trans-octaprenyl-diphosphate:4-hydroxybenzoate 3-octaprenyltransferase (rxn03893_c), EC 2.5.1.-, 2.5.1.39
   4-Hydroxybenzoate + Farnesylfarnesylgeraniol → PPi + H+ + 3-Octaprenyl-4-hydroxybenzoate  (cytosol)

3. 3-octaprenyl-4-hydroxybenzoate carboxy-lyase (rxn03393_c), EC 4.1.1.-
   H+ + 3-Octaprenyl-4-hydroxybenzoate → CO2 + 2-Octaprenylphenol  (cytosol)

4. rxn03397_c, EC 2.1.1.201
   S-Adenosyl-L-methionine + 2-Octaprenyl-6-methoxy-1,4-benzoquinone → S-Adenosyl-homocysteine + H+ + 2-Octaprenyl-3-methyl-6-methoxy-1,4-benzoquinone  (cytosol)

5. 2-Octaprenyl-3-methyl-6-methoxy-1,4-benzoquinone ,NADPH2:oxygen oxidoreductase (rxn04139_c), EC 1.14.13.-
   NADPH + O2 + H+ + 2-Octaprenyl-3-methyl-6-methoxy-1,4-benzoquinone → H2O + NADP + 2-Octaprenyl-3-methyl-5-hydroxy-6-methoxy-1,4-benzoquinone  (cytosol)

6. 3-demethylubiquinone-9 3-o-methyltransferase (rxn11946_c), EC 2.1.1.64
   S-Adenosyl-L-methionine + 2-Octaprenyl-3-methyl-5-hydroxy-6-methoxy-1,4-benzoquinone → S-Adenosyl-homocysteine + H+ + Ubiquinone-8  (cytosol)

7. S-adenosyl-L-methionine:3-(all-trans-octaprenyl)benzene-1,2-diol 2-O-methyltransferase (rxn03395_c), EC 2.1.1.222
   S-Adenosyl-L-methionine + 2-Octaprenyl-6-hydroxyphenol → S-Adenosyl-homocysteine + H+ + 2-Octaprenyl-6-methoxyphenol  (cytosol)

Genes: 889932_._4_._peg_._1061, 889932_._4_._peg_._1151, 889932_._4_._peg_._1153, 889932_._4_._peg_._1422, 889932_._4_._peg_._2242, 889932_._4_._peg_._2243, 889932_._4_._peg_._691, 889932_._4_._peg_._2138